5-aminoimidazole ribonucleotide biosynthesis II in Roseburia hominis
Subsystem of Generated by homology with MetaCyc database (JunGeng/Microbiota-D3), a genome-scale metabolic model of Roseburia hominis. It holds 3 reactions and 4 genes.

1. phosphoribosylaminemdashglycine ligase;phosphoribosylglycinamidine synthetase;phosphoribosylglycinamide ligase, EC 6.3.4.13
   5-phospho-beta-D-ribosylamine + ATP + glycine -> N1-(5-phospho-beta-D-ribosyl)glycinamide + ADP + H+ + phosphate  (system)
   Genes: WP_014079011.1 or WP_014079012.1
   Rhea 17453; KEGG R04144

2. phosphoribosylformylglycinamidine cyclo-ligase;phosphoribosylformylglycinamide cyclo-ligase;phosphoribosylaminoimidazole synthetase, EC 6.3.3.1
   2-(formamido)-N1-(5-phospho-beta-D-ribosyl)acetamidine + ATP -> 5-amino-1-(5-phospho-beta-D-ribosyl)imidazole + ADP + H+ + phosphate  (system)
   Genes: WP_014079010.1 or WP_014079011.1
   Rhea 23033; KEGG R04208

3. amidophosphoribosyltransferase;phosphoribosylpyrophosphate amidotransferase, EC 2.4.2.14
   5-phospho-beta-D-ribosylamine + L-glutamate + diphosphate <-> L-glutamine + 5-phospho-alpha-D-ribose 1-diphosphate + H2O  (system)
   Genes: WP_014079203.1
   Rhea 14908; KEGG R01072